Biosynthesis of nucleotide sugars - Oceaniferula spumae
KEGG pathway osu01250
Organism: Oceaniferula spumae (Prokaryotes > Bacteria > Verrucomicrobiota > Oceaniferula)
The steps and any description are KEGG's general ones. This genome's genes are matched to them by orthology.
Class: Pathway map

UDP-GlcNAc biosynthesis, prokaryotes, Fru-6P => UDP-GlcNAc (module M00909, complete in this genome)
Step 1: D-Fructose 6-phosphate => D-Glucosamine 6-phosphate. L-Glutamine + D-Fructose 6-phosphate <=> L-Glutamate + D-Glucosamine 6-phosphate (R00768, EC 2.6.1.16). Catalysed by glutamine---fructose-6-phosphate transaminase (isomerizing): glmS (NT6N_20090).
Step 2: D-Glucosamine 6-phosphate => alpha-D-Glucosamine 1-phosphate. alpha-D-Glucosamine 1-phosphate <=> D-Glucosamine 6-phosphate (R02060, EC 5.4.2.10). Catalysed by phosphoglucosamine mutase: glmM (NT6N_20070).
Step 3: alpha-D-Glucosamine 1-phosphate => N-Acetyl-alpha-D-glucosamine 1-phosphate. Acetyl-CoA + alpha-D-Glucosamine 1-phosphate <=> CoA + N-Acetyl-alpha-D-glucosamine 1-phosphate (R05332, EC 2.3.1.157). Catalysed by UDP-N-acetylglucosamine diphosphorylase / glucose-1-phosphate thymidylyltransferase / UDP-N-acetylgalactosamine diphosphorylase / glucosamine-1-phosphate N-acetyltransferase / galactosamine-1-phosphate N-acetyltransferase: NT6N_20080, NT6N_34770.
Step 4: N-Acetyl-alpha-D-glucosamine 1-phosphate => UDP-N-acetyl-alpha-D-glucosamine. UTP + N-Acetyl-alpha-D-glucosamine 1-phosphate <=> Diphosphate + UDP-N-acetyl-alpha-D-glucosamine (R00416, EC 2.7.7.23). Catalysed by UDP-N-acetylglucosamine diphosphorylase / glucose-1-phosphate thymidylyltransferase / UDP-N-acetylgalactosamine diphosphorylase / glucosamine-1-phosphate N-acetyltransferase / galactosamine-1-phosphate N-acetyltransferase: NT6N_20080, NT6N_34770.

UDP-Glc biosynthesis, Glc => UDP-Glc (module M00549, complete in this genome)
Step 1: alpha-D-Glucose => alpha-D-Glucose 6-phosphate. ATP + alpha-D-Glucose <=> ADP + alpha-D-Glucose 6-phosphate (R01786, EC 2.7.1.2). Catalysed by glucokinase: NT6N_14060.
Step 2: alpha-D-Glucose 6-phosphate => D-Glucose 1-phosphate. D-Glucose 1-phosphate <=> alpha-D-Glucose 6-phosphate (R00959, EC 5.4.2.2). Catalysed by phosphoglucomutase: pgcA (NT6N_28990).
Step 3: D-Glucose 1-phosphate => UDP-glucose. UTP + D-Glucose 1-phosphate <=> Diphosphate + UDP-glucose (R00289, EC 2.7.7.9). Catalysed by UTP--glucose-1-phosphate uridylyltransferase: NT6N_00450.

GDP-D-Rha biosynthesis, GDP-Man => GDP-D-Rha (module M01018, complete in this genome)
Step 1: GDP-mannose => GDP-4-dehydro-6-deoxy-D-mannose. GDP-mannose <=> GDP-4-dehydro-6-deoxy-D-mannose + H2O (R00888, EC 4.2.1.47). Catalysed by GDPmannose 4,6-dehydratase: gmd (NT6N_18150).
Step 2: GDP-4-dehydro-6-deoxy-D-mannose => GDP-6-deoxy-D-mannose. GDP-6-deoxy-D-mannose + NAD+ <=> GDP-4-dehydro-6-deoxy-D-mannose + NADH + H+ (R03397, EC 1.1.1.281). Catalysed by GDP-4-dehydro-6-deoxy-D-mannose reductase: rmd (NT6N_17940). Alternatively: GDP-6-deoxy-D-mannose + NADP+ <=> GDP-4-dehydro-6-deoxy-D-mannose + NADPH + H+ (R03399, EC 1.1.1.281). Catalysed by GDP-4-dehydro-6-deoxy-D-mannose reductase: rmd.

CDP-Tyv biosynthesis, Glc-1P => CDP-Par => CDP-Tyv (module M01029, partly present)
Step 1: D-Glucose 1-phosphate => CDP-glucose. CTP + D-Glucose 1-phosphate <=> Diphosphate + CDP-glucose (R00956, EC 2.7.7.33). Catalysed by glucose-1-phosphate cytidylyltransferase: ddhA (NT6N_18080).
Step 2: CDP-glucose => CDP-4-dehydro-6-deoxy-D-glucose. CDP-glucose <=> CDP-4-dehydro-6-deoxy-D-glucose + H2O (R02426, EC 4.2.1.45). Catalysed by CDP-glucose 4,6-dehydratase: NT6N_18070.
Step 3: CDP-4-dehydro-6-deoxy-D-glucose => CDP-4-dehydro-3,6-dideoxy-D-glucose. CDP-4-dehydro-3,6-dideoxy-D-glucose + NAD+ + H2O <=> CDP-4-dehydro-6-deoxy-D-glucose + NADH + H+ (R03391, EC 1.17.1.1). Catalysed by CDP-4-dehydro-6-deoxyglucose reductase, E1: NT6N_18060. Alternatively: CDP-4-dehydro-3,6-dideoxy-D-glucose + NADP+ + H2O <=> CDP-4-dehydro-6-deoxy-D-glucose + NADPH + H+ (R03392, EC 1.17.1.1). Catalysed by CDP-4-dehydro-6-deoxyglucose reductase, E1: NT6N_18060.
Step 4: CDP-4-dehydro-3,6-dideoxy-D-glucose => CDP-3,6-dideoxy-D-glucose. Reaction R04265. No gene is listed for this step.
Step 5: CDP-3,6-dideoxy-D-glucose <=> CDP-3,6-dideoxy-D-mannose (R04266, EC 5.1.3.10). Catalysed by CDP-paratose 2-epimerase: rfbE (NT6N_26590), tyv (NT6N_26610).

dTDP-L-Rha biosynthesis, Glc-1P => dTDP-L-Rha (module M00793, partly present)
Step 1: D-Glucose 1-phosphate => dTDP-glucose. dTTP + D-Glucose 1-phosphate <=> Diphosphate + dTDP-glucose (R02328, EC 2.7.7.24). Catalysed by UDP-N-acetylglucosamine diphosphorylase / glucose-1-phosphate thymidylyltransferase / UDP-N-acetylgalactosamine diphosphorylase / glucosamine-1-phosphate N-acetyltransferase / galactosamine-1-phosphate N-acetyltransferase: NT6N_20080, NT6N_34770.
Step 2: dTDP-glucose => dTDP-4-oxo-6-deoxy-D-glucose. dTDP-glucose <=> dTDP-4-oxo-6-deoxy-D-glucose + H2O (R06513, EC 4.2.1.46). Catalysed by dTDP-glucose 4,6-dehydratase: rfbB-2 (NT6N_26620).
Step 3: dTDP-4-oxo-6-deoxy-D-glucose <=> dTDP-4-dehydro-beta-L-rhamnose (R06514, EC 5.1.3.13). Catalysed by dTDP-4-dehydrorhamnose 3,5-epimerase: wbcA (NT6N_18050).
Step 4: dTDP-4-dehydro-beta-L-rhamnose => dTDP-L-rhamnose. dTDP-L-rhamnose + NADP+ <=> dTDP-4-dehydro-beta-L-rhamnose + NADPH + H+ (R02777, EC 1.1.1.133). Catalysed by dTDP-4-dehydrorhamnose reductase: spsK (NT6N_27640).

CMP-KDO biosynthesis, ribulose-5P => CMP-KDO (module M00063, partly present)
Step 1: D-Ribulose 5-phosphate => D-Arabinose 5-phosphate. D-Arabinose 5-phosphate <=> D-Ribulose 5-phosphate (R01530, EC 5.3.1.13). Catalysed by arabinose-5-phosphate isomerase: NT6N_06400.
Step 2: D-Arabinose 5-phosphate => 3-Deoxy-D-manno-octulosonate 8-phosphate. 3-Deoxy-D-manno-octulosonate 8-phosphate + Orthophosphate <=> Phosphoenolpyruvate + D-Arabinose 5-phosphate + H2O (R03254, EC 2.5.1.55). Catalysed by 2-dehydro-3-deoxyphosphooctonate aldolase (KDO 8-P synthase): kdsA_1 (NT6N_14070), kdsA_2 (NT6N_26710).
Step 3: 3-Deoxy-D-manno-octulosonate 8-phosphate => 3-Deoxy-D-manno-octulosonate. Reaction R03350. No gene is listed for this step.
Step 4: 3-Deoxy-D-manno-octulosonate => CMP-3-deoxy-D-manno-octulosonate. CTP + 3-Deoxy-D-manno-octulosonate <=> Diphosphate + CMP-3-deoxy-D-manno-octulosonate (R03351, EC 2.7.7.38). Catalysed by 3-deoxy-manno-octulosonate cytidylyltransferase (CMP-KDO synthetase): kdsB_1 (NT6N_26730), kdsB_2 (NT6N_40590).

GDP-D-Rha4N biosynthesis, Fru-6P => GDP-D-Rha4N (module M01006, partly present)
Step 1: D-Fructose 6-phosphate <=> D-Mannose 6-phosphate. D-Mannose 6-phosphate <=> D-Fructose 6-phosphate (R00772, EC 5.3.1.8). Catalysed by mannose-6-phosphate isomerase: NT6N_08200.
Step 2: D-Mannose 6-phosphate => D-Mannose 1-phosphate. Reaction R01818. No gene is listed for this step.
Step 3: D-Mannose 1-phosphate => GDP-mannose. GTP + D-Mannose 1-phosphate <=> Diphosphate + GDP-mannose (R00885, EC 2.7.7.13). Catalysed by mannose-1-phosphate guanylyltransferase: rfbM (NT6N_32570); mannose-1-phosphate guanylyltransferase: manC (NT6N_27620).
Step 4: GDP-mannose => GDP-4-dehydro-6-deoxy-D-mannose. Reaction R00888 (gmd), as in step 1 of module M01018.
Step 5: GDP-4-dehydro-6-deoxy-D-mannose => GDP-4-amino-4,6-dideoxy-alpha-D-mannose. Reaction R10460. No gene is listed for this step.

UDP-GalNAc biosynthesis, Fru-6P => UDP-GalNAc (module M01002, partly present)
Step 1: D-Fructose 6-phosphate => D-Glucosamine 6-phosphate. Reaction R00768 (glmS), as in step 1 of module M00909.
Step 2: D-Glucosamine 6-phosphate <=> D-Galactosamine 6-phosphate. Reaction R12220. No gene is listed for this step.
Step 3: D-Galactosamine 6-phosphate => alpha-D-Galactosamine 1-phosphate. Reaction R12221. No gene is listed for this step.
Step 4: alpha-D-Galactosamine 1-phosphate => N-Acetyl-alpha-D-galactosamine 1-phosphate. Acetyl-CoA + alpha-D-Galactosamine 1-phosphate <=> CoA + N-Acetyl-alpha-D-galactosamine 1-phosphate (R12242, EC 2.3.1.276). Catalysed by UDP-N-acetylglucosamine diphosphorylase / glucose-1-phosphate thymidylyltransferase / UDP-N-acetylgalactosamine diphosphorylase / glucosamine-1-phosphate N-acetyltransferase / galactosamine-1-phosphate N-acetyltransferase: NT6N_20080, NT6N_34770.
Step 5: N-Acetyl-alpha-D-galactosamine 1-phosphate => UDP-N-acetyl-D-galactosamine. UTP + N-Acetyl-alpha-D-galactosamine 1-phosphate <=> Diphosphate + UDP-N-acetyl-D-galactosamine (R10183, EC 2.7.7.83). Catalysed by UDP-N-acetylglucosamine diphosphorylase / glucose-1-phosphate thymidylyltransferase / UDP-N-acetylgalactosamine diphosphorylase / glucosamine-1-phosphate N-acetyltransferase / galactosamine-1-phosphate N-acetyltransferase: NT6N_20080, NT6N_34770.

UDP-Xyl/L-Ara biosynthesis, UDP-Glc => UDP-Xyl => UDP-L-Ala (module M00997, partly present)
Step 1: UDP-glucose => UDP-glucuronate. UDP-glucose + H2O + 2 NAD+ <=> UDP-glucuronate + 2 NADH + 2 H+ (R00286, EC 1.1.1.22). Catalysed by UDPglucose 6-dehydrogenase: ugdH (NT6N_18170).
Step 2: UDP-glucuronate => UDP-D-xylose. UDP-glucuronate <=> UDP-D-xylose + CO2 (R01384, EC 4.1.1.35). Catalysed by UDP-glucuronate decarboxylase: NT6N_18160.
Step 3: UDP-D-xylose <=> UDP-L-arabinose. Reaction R01473. No gene is listed for this step.

Further reactions
UDP-N-acetyl-alpha-D-glucosamine => UDP-N-acetyl-3-(1-carboxyvinyl)-D-glucosamine. Phosphoenolpyruvate + UDP-N-acetyl-alpha-D-glucosamine <=> UDP-N-acetyl-3-(1-carboxyvinyl)-D-glucosamine + Orthophosphate (R00660, EC 2.5.1.7). Catalysed by UDP-N-acetylglucosamine 1-carboxyvinyltransferase: murA (NT6N_06300).
UDP-N-acetyl-2-amino-2-deoxy-D-glucuronate => UDP-2-acetamido-2-deoxy-alpha-D-ribo-hex-3-uluronate. UDP-N-acetyl-2-amino-2-deoxy-D-glucuronate + NAD+ <=> UDP-2-acetamido-2-deoxy-alpha-D-ribo-hex-3-uluronate + NADH + H+ (R10140, EC 1.1.1.335). Catalysed by UDP-N-acetyl-2-amino-2-deoxyglucuronate dehydrogenase: NT6N_29830.
N-Acetylmuramate => N-Acetylmuramic acid alpha-1-phosphate. N-Acetylmuramate + ATP <=> N-Acetylmuramic acid alpha-1-phosphate + ADP (R11024, EC 2.7.1.221). Catalysed by N-acetylmuramate 1-kinase: NT6N_32560.
alpha-D-Galactose => alpha-D-Galactose 1-phosphate. ATP + alpha-D-Galactose <=> ADP + alpha-D-Galactose 1-phosphate (R01092, EC 2.7.1.6). Catalysed by galactokinase: galK (NT6N_25460).
GDP-4-dehydro-6-deoxy-D-mannose => GDP-L-fucose. GDP-L-fucose + NADP+ <=> GDP-4-dehydro-6-deoxy-D-mannose + NADPH + H+ (R05692, EC 1.1.1.271). Catalysed by GDP-L-fucose synthase: fcl (NT6N_18140).
UDP-glucose <=> UDP-alpha-D-galactose (R00291, EC 5.1.3.2). Catalysed by UDP-glucose 4-epimerase: galE (NT6N_31970).
alpha-D-Glucose 6-phosphate <=> D-Fructose 6-phosphate (R13199, EC 5.3.1.9). Catalysed by glucose-6-phosphate isomerase: pgi (NT6N_37470).
N-Acetyl-D-glucosamine => N-Acetyl-alpha-D-glucosamine 1-phosphate. N-Acetyl-D-glucosamine + ATP <=> N-Acetyl-alpha-D-glucosamine 1-phosphate + ADP (R08968, EC 2.7.1.162, 2.7.1.-). Catalysed by N-acetylmuramate 1-kinase: NT6N_32560.
D-Fructose => D-Fructose 6-phosphate. ATP + D-Fructose <=> ADP + D-Fructose 6-phosphate (R00760, EC 2.7.1.4). Catalysed by fructokinase: NT6N_00590, sacK1 (NT6N_34450).

Modules complete in this genome
UDP-Glc biosynthesis, Glc => UDP-Glc (M00549)
UDP-GlcNAc biosynthesis, prokaryotes, Fru-6P => UDP-GlcNAc (M00909)
GDP-L-Fuc biosynthesis, GDP-Man => GDP-L-Fuc (M01016)
GDP-D-Rha biosynthesis, GDP-Man => GDP-D-Rha (M01018)
